glycolysis IV (plant cytosol) in an organism or community that the file does not name
Subsystem of B_wexlerae (DriesClose/Validation-PaRMMoSaHN), a genome-scale metabolic model of an organism or community that the file does not name. It holds 36 reactions and 14 genes.

- 2-Phospho-D-glycerate <-> H2O + Phosphoenolpyruvate in the cytosol. 2-phospho-D-glycerate hydro-lyase (phosphoenolpyruvate-forming) (EC 4.2.1.11), encoded by KMAKEL_01770 or KMAKEL_20325.
- H+ + ADP + Phosphoenolpyruvate -> Pyruvate + ATP in the cytosol. ATP:pyruvate 2-O-phosphotransferase (EC 2.7.1.40), encoded by KMAKEL_13510.
- H+ + Phosphoenolpyruvate + GDP -> Pyruvate + GTP in the cytosol. GTP:pyruvate 2-O-phosphotransferase (EC 2.7.1.40), encoded by KMAKEL_13510.
- H+ + Phosphoenolpyruvate + CDP -> Pyruvate + CTP in the cytosol. CTP:pyruvate 2-O-phosphotransferase (EC 2.7.1.40), encoded by KMAKEL_13510.
- CTP + D-fructose-6-phosphate -> H+ + CDP + D-fructose-1,6-bisphosphate in the cytosol. CTP:D-fructose-6-phosphate 1-phosphotransferase (EC 2.7.1.11), encoded by KMAKEL_06365 or KMAKEL_07600.
- D-fructose-1,6-bisphosphate <-> Glycerone-phosphate + Glyceraldehyde3-phosphate in the cytosol. D-fructose-1,6-bisphosphate D-glyceraldehyde-3-phosphate-lyase (glycerone-phosphate-forming) (EC 4.1.2.13, 4.1.2.7), encoded by KMAKEL_03410.
- Glyceraldehyde3-phosphate <-> Glycerone-phosphate in the cytosol. D-glyceraldehyde-3-phosphate aldose-ketose-isomerase (EC 5.3.1.1), encoded by KMAKEL_15715.
- Sedoheptulose 1,7-bisphosphate <-> Glycerone-phosphate + D-Erythrose4-phosphate in the cytosol. Sedoheptulose 1,7-bisphosphate D-glyceraldehyde-3-phosphate-lyase (EC 4.1.2.13, 4.1.2.7), encoded by KMAKEL_03410.
- D-fructose-1-phosphate <-> Glycerone-phosphate + D-Glyceraldehyde in the cytosol. D-Fructose 1-phosphate D-glyceraldehyde-3-phosphate-lyase (EC 4.1.2.13, 4.1.2.7), encoded by KMAKEL_03410.
- 1,6-di-O-phosphonato-beta-D-fructofuranose <-> Glycerone-phosphate + Glyceraldehyde3-phosphate in the cytosol. beta-D-fructose-1,6-bisphosphate D-glyceraldehyde-3-phosphate-lyase (glycerone-phosphate-forming) (EC 4.1.2.13, 4.1.2.7), encoded by KMAKEL_03410.
- Phosphate + NAD + Glyceraldehyde3-phosphate <-> H+ + NADH + 1,3-Bisphospho-D-glycerate in the cytosol. D-Glyceraldehyde-3-phosphate:NAD+ oxidoreductase(phosphorylating) (EC 1.2.1.12), encoded by KMAKEL_15705.
- ATP + 3-Phosphoglycerate <-> ADP + 1,3-Bisphospho-D-glycerate in the cytosol. ATP:3-phospho-D-glycerate 1-phosphotransferase (EC 2.7.2.3), encoded by KMAKEL_15710.
- CTP + Sedoheptulose7-phosphate -> H+ + CDP + Sedoheptulose 1,7-bisphosphate in the cytosol. CTP:Sedoheptulose 7-phosphate 1-phosphotransferase (EC 2.7.1.11), encoded by KMAKEL_06365 or KMAKEL_07600.
- CTP + D-Tagatose 6-phosphate -> H+ + CDP + D-Tagatose 1,6-biphosphate in the cytosol. CTP:D-Tagatose 6-phosphate 1-phosphotransferase (EC 2.7.1.11), encoded by KMAKEL_06365 or KMAKEL_07600.
- CTP + 6-O-phosphonato-beta-D-fructofuranose -> H+ + CDP + 1,6-di-O-phosphonato-beta-D-fructofuranose in the cytosol. CTP:D-fructose-6-phosphate 1-phosphotransferase (EC 2.7.1.11), encoded by KMAKEL_06365 or KMAKEL_07600.
- H+ + UDP + Phosphoenolpyruvate -> Pyruvate + UTP in the cytosol. UTP:pyruvate 2-O-phosphotransferase (EC 2.7.1.40), encoded by KMAKEL_13510.
- UTP + D-fructose-6-phosphate -> H+ + UDP + D-fructose-1,6-bisphosphate in the cytosol. UTP:D-fructose-6-phosphate 1-phosphotransferase (EC 2.7.1.11), encoded by KMAKEL_06365 or KMAKEL_07600.
- UTP + Sedoheptulose7-phosphate -> H+ + UDP + Sedoheptulose 1,7-bisphosphate in the cytosol. UTP:Sedoheptulose 7-phosphate 1-phosphotransferase (EC 2.7.1.11), encoded by KMAKEL_06365 or KMAKEL_07600.
- UTP + D-Tagatose 6-phosphate -> H+ + UDP + D-Tagatose 1,6-biphosphate in the cytosol. UTP:D-Tagatose 6-phosphate 1-phosphotransferase (EC 2.7.1.11), encoded by KMAKEL_06365 or KMAKEL_07600.
- UTP + 6-O-phosphonato-beta-D-fructofuranose -> H+ + UDP + 1,6-di-O-phosphonato-beta-D-fructofuranose in the cytosol. UTP:D-fructose-6-phosphate 1-phosphotransferase (EC 2.7.1.11), encoded by KMAKEL_06365 or KMAKEL_07600.
- H+ + Phosphoenolpyruvate + IDP -> Pyruvate + ITP in the cytosol. ITP:pyruvate 2-O-phosphotransferase (EC 2.7.1.40), encoded by KMAKEL_13510.
- ITP + D-fructose-6-phosphate -> H+ + IDP + D-fructose-1,6-bisphosphate in the cytosol. ITP:D-fructose-6-phosphate 1-phosphotransferase (EC 2.7.1.11), encoded by KMAKEL_06365 or KMAKEL_07600.
- ITP + Sedoheptulose7-phosphate -> H+ + IDP + Sedoheptulose 1,7-bisphosphate in the cytosol. ITP:Sedoheptulose 7-phosphate 1-phosphotransferase (EC 2.7.1.11), encoded by KMAKEL_06365 or KMAKEL_07600.
- ITP + D-Tagatose 6-phosphate -> H+ + IDP + D-Tagatose 1,6-biphosphate in the cytosol. ITP:D-Tagatose 6-phosphate 1-phosphotransferase (EC 2.7.1.11), encoded by KMAKEL_06365 or KMAKEL_07600.
- ITP + 6-O-phosphonato-beta-D-fructofuranose -> H+ + IDP + 1,6-di-O-phosphonato-beta-D-fructofuranose in the cytosol. ITP:D-fructose-6-phosphate 1-phosphotransferase (EC 2.7.1.11), encoded by KMAKEL_06365 or KMAKEL_07600.
- H+ + Phosphoenolpyruvate + dADP -> Pyruvate + dATP in the cytosol. dATP:pyruvate 2-O-phosphotransferase (EC 2.7.1.40), encoded by KMAKEL_13510.
- H+ + Phosphoenolpyruvate + dGDP -> Pyruvate + dGTP in the cytosol. dGTP:pyruvate 2-O-phosphotransferase (EC 2.7.1.40), encoded by KMAKEL_13510.
- H+ + Phosphoenolpyruvate + NDP -> Pyruvate + NTP in the cytosol. NTP:pyruvate O2-phosphotransferase (EC 2.7.1.40), encoded by KMAKEL_13510.
- ATP + D-fructose-6-phosphate -> H+ + ADP + D-fructose-1,6-bisphosphate in the cytosol. ATP:D-fructose-6-phosphate 1-phosphotransferase (EC 2.7.1.11), encoded by KMAKEL_06365 or KMAKEL_07600.
- PPi + D-fructose-6-phosphate -> Phosphate + H+ + D-fructose-1,6-bisphosphate in the cytosol. diphosphate:D-fructose-6-phosphate 1-phosphotransferase (EC 2.7.1.90), encoded by KMAKEL_03640 or KMAKEL_08460 or KMAKEL_18190.
- 2-Phospho-D-glycerate <-> 3-Phosphoglycerate in the cytosol. 2-Phospho-D-glycerate 2,3-phosphomutase (EC 5.4.2.12), encoded by KMAKEL_15750.
- ATP + Sedoheptulose7-phosphate -> H+ + ADP + Sedoheptulose 1,7-bisphosphate in the cytosol. ATP:Sedoheptulose 7-phosphate 1-phosphotransferase (EC 2.7.1.11), encoded by KMAKEL_06365 or KMAKEL_07600.
- ATP + D-Tagatose 6-phosphate -> H+ + ADP + D-Tagatose 1,6-biphosphate in the cytosol. ATP:D-tagatose-6-phosphate 1-phosphotransferase (EC 2.7.1.11), encoded by KMAKEL_06365 or KMAKEL_07600 or KMAKEL_17860.
- 3-Phospho-D-erythronate <-> H2O + Phosphoenol-4-deoxy-3-tetrulosonate in the cytosol. 3-Phospho-D-erythronate hydro-lyase (EC 4.2.1.11), encoded by KMAKEL_01770 or KMAKEL_20325.
- PPi + 6-O-phosphonato-beta-D-fructofuranose -> Phosphate + H+ + 1,6-di-O-phosphonato-beta-D-fructofuranose in the cytosol. diphosphate:beta-D-fructose-6-phosphate 1-phosphotransferase (EC 2.7.1.90), encoded by KMAKEL_03640 or KMAKEL_08460 or KMAKEL_18190.
- ATP + 6-O-phosphonato-beta-D-fructofuranose -> H+ + ADP + 1,6-di-O-phosphonato-beta-D-fructofuranose in the cytosol. ATP:D-fructose-6-phosphate 1-phosphotransferase (EC 2.7.1.11), encoded by KMAKEL_06365 or KMAKEL_07600.

Genes: KMAKEL_13510, KMAKEL_01770, KMAKEL_20325, KMAKEL_06365, KMAKEL_07600, KMAKEL_03640, KMAKEL_08460, KMAKEL_18190, KMAKEL_15715, KMAKEL_15705, KMAKEL_03410, KMAKEL_15710, KMAKEL_15750, KMAKEL_17860